A KEGG organism pathway
Organism: Mycobacterium intracellulare subsp. yongonense (Prokaryotes > Bacteria > Actinomycetota > Mycobacterium)
Projected from a reference pathway through KEGG orthologs, so not all of it need apply to this organism.

[Reaction sequence 1]
Step 1: D-Glyceraldehyde 3-phosphate + Pyruvate <=> 1-Deoxy-D-xylulose 5-phosphate. Pyruvate + D-Glyceraldehyde 3-phosphate <=> 1-Deoxy-D-xylulose 5-phosphate + CO2 (R05636, EC 2.2.1.7). Catalysed by 1-deoxy-D-xylulose-5-phosphate synthase: OEM_34460.
Step 2: 1-Deoxy-D-xylulose 5-phosphate => 2-C-Methyl-D-erythritol 4-phosphate. 2-C-Methyl-D-erythritol 4-phosphate + NADP+ <=> 1-Deoxy-D-xylulose 5-phosphate + NADPH + H+ (R05688, EC 1.1.1.267). Catalysed by 1-deoxy-D-xylulose-5-phosphate reductoisomerase: OEM_36170.
Step 3: 2-C-Methyl-D-erythritol 4-phosphate => 4-(Cytidine 5'-diphospho)-2-C-methyl-D-erythritol. 2-C-Methyl-D-erythritol 4-phosphate + CTP <=> 4-(Cytidine 5'-diphospho)-2-C-methyl-D-erythritol + Diphosphate (R05633, EC 2.7.7.60). Catalysed by 2-C-methyl-D-erythritol 4-phosphate cytidylyltransferase: OEM_04860.
Step 4: 4-(Cytidine 5'-diphospho)-2-C-methyl-D-erythritol => 2-Phospho-4-(cytidine 5'-diphospho)-2-C-methyl-D-erythritol. 4-(Cytidine 5'-diphospho)-2-C-methyl-D-erythritol + ATP <=> 2-Phospho-4-(cytidine 5'-diphospho)-2-C-methyl-D-erythritol + ADP (R05634, EC 2.7.1.148). Catalysed by 4-diphosphocytidyl-2-C-methyl-D-erythritol kinase: OEM_10570.
Step 5: 2-Phospho-4-(cytidine 5'-diphospho)-2-C-methyl-D-erythritol => 2-C-Methyl-D-erythritol 2,4-cyclodiphosphate. 2-Phospho-4-(cytidine 5'-diphospho)-2-C-methyl-D-erythritol <=> 2-C-Methyl-D-erythritol 2,4-cyclodiphosphate + CMP (R05637, EC 4.6.1.12). Catalysed by 2-C-methyl-D-erythritol 2,4-cyclodiphosphate synthase: OEM_04870.
Step 6: 2-C-Methyl-D-erythritol 2,4-cyclodiphosphate => 1-Hydroxy-2-methyl-2-butenyl 4-diphosphate. 2-C-Methyl-D-erythritol 2,4-cyclodiphosphate + 2 Reduced ferredoxin <=> 1-Hydroxy-2-methyl-2-butenyl 4-diphosphate + H2O + 2 Oxidized ferredoxin (R08689, EC 1.17.7.1). Catalysed by (E)-4-hydroxy-3-methylbut-2-enyl-diphosphate synthase: OEM_36150. Alternatively: 1-Hydroxy-2-methyl-2-butenyl 4-diphosphate + H2O + Oxidized flavodoxin <=> 2-C-Methyl-D-erythritol 2,4-cyclodiphosphate + Reduced flavodoxin (R10859, EC 1.17.7.3). Catalysed by (E)-4-hydroxy-3-methylbut-2-enyl-diphosphate synthase: OEM_36150.
Step 7: 1-Hydroxy-2-methyl-2-butenyl 4-diphosphate => Isopentenyl diphosphate. 1-Hydroxy-2-methyl-2-butenyl 4-diphosphate + 2 Reduced ferredoxin + 2 H+ <=> Isopentenyl diphosphate + 2 Oxidized ferredoxin + H2O (R05884, EC 1.17.7.4). Catalysed by 4-hydroxy-3-methylbut-2-en-1-yl diphosphate reductase: OEM_11490.
Step 8: Isopentenyl diphosphate <=> Dimethylallyl diphosphate (R01123, EC 5.3.3.2). Catalysed by isopentenyl-diphosphate Delta-isomerase: OEM_37830.

[Reaction sequence 2]
Step 1: Dimethylallyl diphosphate + Isopentenyl diphosphate => Geranyl diphosphate. Dimethylallyl diphosphate + Isopentenyl diphosphate <=> Diphosphate + Geranyl diphosphate (R01658, EC 2.5.1.1). Catalysed by geranylgeranyl diphosphate synthase, type I: OEM_20780, OEM_37720.
Step 2: Geranyl diphosphate + Isopentenyl diphosphate => trans,trans-Farnesyl diphosphate. Geranyl diphosphate + Isopentenyl diphosphate <=> Diphosphate + trans,trans-Farnesyl diphosphate (R02003, EC 2.5.1.10). Catalysed by geranylgeranyl diphosphate synthase, type I: OEM_20780, OEM_37720.
Step 3: trans,trans-Farnesyl diphosphate + Isopentenyl diphosphate => Geranylgeranyl diphosphate. trans,trans-Farnesyl diphosphate + Isopentenyl diphosphate <=> Diphosphate + Geranylgeranyl diphosphate (R02061, EC 2.5.1.29). Catalysed by geranylgeranyl diphosphate synthase, type I: OEM_20780, OEM_37720.

[Further reactions]
- Acetyl-CoA <=> Acetoacetyl-CoA. 2 Acetyl-CoA <=> CoA + Acetoacetyl-CoA (R00238, EC 2.3.1.9). Catalysed by acetyl-CoA C-acetyltransferase: OEM_48420, OEM_05190, OEM_05320, OEM_05530, OEM_14100, OEM_14380, OEM_11140, OEM_08590, OEM_09180, OEM_09630, OEM_25330, OEM_21200, OEM_38310, OEM_14620, OEM_26820.
- Geranyl diphosphate + Isopentenyl diphosphate => 2-cis,6-trans-Farnesyl diphosphate. Geranyl diphosphate + Isopentenyl diphosphate <=> 2-cis,6-trans-Farnesyl diphosphate + Diphosphate (R08528, EC 2.5.1.68). Catalysed by short-chain Z-isoprenyl diphosphate synthase: OEM_11290.
- 2-cis,6-trans-Farnesyl diphosphate => trans,octacis-Decaprenyl diphosphate. 2-cis,6-trans-Farnesyl diphosphate + 7 Isopentenyl diphosphate <=> trans,octacis-Decaprenyl diphosphate + 7 Diphosphate (R09244, EC 2.5.1.86). Catalysed by trans,polycis-decaprenyl diphosphate synthase: OEM_18010.
- 1-Hydroxy-2-methyl-2-butenyl 4-diphosphate => Dimethylallyl diphosphate. Dimethylallyl diphosphate + 2 Oxidized ferredoxin + H2O <=> 1-Hydroxy-2-methyl-2-butenyl 4-diphosphate + 2 Reduced ferredoxin + 2 H+ (R08210, EC 1.17.7.4). Catalysed by 4-hydroxy-3-methylbut-2-en-1-yl diphosphate reductase: OEM_11490.

The pathway described above: Terpenoid backbone biosynthesis - Mycobacterium intracellulare subsp. yongonense
KEGG pathway myo00900
Class: Metabolism > Metabolism of terpenoids and polyketides

[Modules complete in this genome]
- C10-C20 isoprenoid biosynthesis, bacteria (M00364)
- C10-C20 isoprenoid biosynthesis, archaea (M00365)
- C5 isoprenoid biosynthesis, non-mevalonate pathway (M00096)
